One subsystem of Pelethenecus_faecipullorum_corn_gapFilled_adapted (ParkinsonLab/Chicken_microbiome), a genome-scale metabolic model of an organism or community that the file does not name: 6 reactions and 1 gene.

reaction | equation | compartment | EC | gene rule | PMID
4-hydroxybenzaldehyde:NAD+ oxidoreductase | H2O + NAD + p-Hydroxybenzaldehyde <-> 2 H+ + NADH + 4-Hydroxybenzoate | cytosol | 1.2.1.28 | k141_62_6339_7631 | -
Benzaldehyde:NAD+ oxidoreductase | H2O + NAD + Benzaldehyde <-> 2 H+ + NADH + Benzoate | cytosol | 1.2.1.28 | k141_62_6339_7631 | -
p-Methylbenzaldehyde:NADP+ oxidoreductase | H2O + NADP + p-Tolualdehyde <-> 2 H+ + NADPH + Toluate | cytosol | 1.2.1.7 | k141_62_6339_7631 | -
rxn03934 | H2O + NADP + o-Tolualdehyde <-> 2 H+ + NADPH + o-Toluate | cytosol | 1.2.1.7 | k141_62_6339_7631 | -
rxn03935 | H2O + NADP + m-Tolualdehyde <-> 2 H+ + NADPH + m-toluate | cytosol | 1.2.1.7 | k141_62_6339_7631 | -
3-hydroxybenzaldehyde:NAD+ oxidoreductase | H2O + NAD + 3-Hydroxybenzaldehyde <-> 2 H+ + NADH + 3-Hydroxybenzoate | cytosol | 1.2.1.28 | k141_62_6339_7631 | -

Subsystem: toluene degradation to benzoate